Cardiolipin Biosynthesis CL(16:1(9Z)/16:1(9Z)/16:1(9Z)/14:0) (SMP0672241)

Organism: Escherichia coli O6:H1 (strain CFT073 / ATCC 700928 / UPEC)
Category: Metabolite Pathway / Metabolic
Propagated by homology from SMP0641475

Description:
Phospholipids are membrane components in E. coli. The major phospholipids of E. coli are phosphatidylethanolamine, phosphatidylglycerol, and cardiolipin. All phospholipids contain sn-glycerol-3-phosphate esterified with fatty acids at the sn-1 and sn-2 positions. The reaction starts from a glycerone phosphate (dihydroxyacetone phosphate) produced in glycolysis. The glycerone phosphate is transformed into an sn-glycerol 3-phosphate (glycerol 3 phosphate) by NADPH-driven glycerol-3-phosphate dehydrogenase. sn-Glycerol 3-phosphate is transformed to a 1-acyl-sn-glycerol 3-phosphate (lysophosphatidic acid). This can be achieved by an sn-glycerol-3-phosphate acyltransferase that interacts either with a long-chain acyl-CoA or with an acyl-[acp]. The 1-acyl-sn-glycerol 3-phosphate is transformed into a 1,2-diacyl-sn-glycerol 3-phosphate (phosphatidic acid) through a 1-acylglycerol-3-phosphate O-acyltransferase. This compound is then converted into a CPD-diacylglycerol through a CTP phosphatidate cytididyltransferase. CPD-diacylglycerol can be transformed either into an L-1-phosphatidylserine or an L-1-phosphatidylglycerol-phosphate through a phosphatidylserine synthase or a phosphatidylglycerophosphate synthase, respectively. The L-1-phosphatidylserine transforms into L-1-phosphatidylethanolamine through a phosphatidylserine decarboxylase. On the other hand, L-1-phosphatidylglycerol-phosphate gets transformed into an L-1-phosphatidyl-glycerol through a phosphatidylglycerophosphatase. These 2 products combine to produce a cardiolipin and an ethanolamine. The L-1 phosphatidyl-glycerol can also interact with cardiolipin synthase resulting in a glycerol and a cardiolipin.

References:
PMID 8041620, PMID 9278503, PMID 16738553, PMID 10074094, PMID 6251087, PMID 6997313, PMID 1557036, PMID 2995358, PMID 2002065, PMID 9205837, PMID 3042771, PMID 7610040, PMID 2846511, PMID 8940025, PMID 9097039, PMID 2846510, PMID 8905232